Inositol phosphate metabolism - Staphylococcus aureus subsp. aureus COL (MRSA)
KEGG pathway sac00562
Organism: Staphylococcus aureus subsp. aureus COL (MRSA) (Prokaryotes > Bacteria > Bacilli > Staphylococcus)
Genes are placed on KEGG's reference pathway by orthology. The organism may not use every step.
Class: Metabolism > Carbohydrate metabolism

[Reactions]
  1D-myo-Inositol 3-phosphate => myo-Inositol. 1D-myo-Inositol 3-phosphate + H2O <=> myo-Inositol + Orthophosphate (R01187, EC 3.1.3.25). Catalysed by myo-inositol-1(or 4)-monophosphatase: SACOL1116, SACOL2303.
  1-Phosphatidyl-D-myo-inositol => Inositol 1-phosphate. 1-Phosphatidyl-D-myo-inositol + H2O <=> Inositol 1-phosphate + 1,2-Diacyl-sn-glycerol (R03332, EC 3.1.4.3, 4.6.1.13). Catalysed by phospholipase C: hlb (SACOL2003); 1-phosphatidylinositol phosphodiesterase: plc (SACOL0078).
  Inositol 1-phosphate => myo-Inositol. Inositol 1-phosphate + H2O <=> myo-Inositol + Orthophosphate (R01185, EC 3.1.3.25). Catalysed by myo-inositol-1(or 4)-monophosphatase: SACOL1116, SACOL2303.
  Glycerone phosphate => D-Glyceraldehyde 3-phosphate. D-Glyceraldehyde 3-phosphate <=> Glycerone phosphate (R01015, EC 5.3.1.1). Catalysed by triosephosphate isomerase (TIM): tpiA (SACOL0840).
  myo-Inositol 4-phosphate => myo-Inositol. myo-Inositol 4-phosphate + H2O <=> myo-Inositol + Orthophosphate (R01186, EC 3.1.3.25). Catalysed by myo-inositol-1(or 4)-monophosphatase: SACOL1116, SACOL2303.
